One subsystem of Oscillatoria-nigro-viridis (paromita98/RECONSTRUCTION-OF-GENOME-SCALE-METABOLIC-MODEL), a genome-scale metabolic model of an organism or community that the file does not name: 56 reactions and 4 genes.

reaction | equation | compartment | EC | gene rule | PMID
2,5-dioxopentanoate:NADP+ 5-oxidoreductase | H2O + NADP + 2,5-Dioxopentanoate ⇌ 2 H+ + 2-Oxoglutarate + NADPH | cytosol | 1.2.1.3, 1.1.1.70 | NC_019729_1_3263747_3262245 or NC_019729_1_6496397_6495135 or NC_019729_1_976207_977715 | -
Acetaldehyde:NAD+ oxidoreductase | H2O + NAD + Acetaldehyde → 2 H+ + NADH + Acetate | cytosol | 1.2.1.3, 1.1.1.70 | NC_019729_1_3263747_3262245 or NC_019729_1_6496397_6495135 or NC_019729_1_976207_977715 | -
3-aminopropanal:NAD+ oxidoreductase | 2 H+ + NADH + beta-Alanine ⇌ H2O + NAD + 3-Aminopropanal | cytosol | 1.2.1.3, 1.1.1.70 | NC_019729_1_3263747_3262245 or NC_019729_1_6496397_6495135 or NC_019729_1_976207_977715 | -
Butanoate:CoA ligase (AMP-forming) | ATP + CoA + Butyrate → PPi + H+ + AMP + Butyryl-CoA | cytosol | 6.2.1.3 | - | -
Palmitate:CoA ligase (AMP-forming) | ATP + CoA + Palmitate → PPi + H+ + AMP + Palmitoyl-CoA | cytosol | 6.2.1.3 | - | -
D-Glyceraldehyde:NAD+ oxidoreductase | H2O + NAD + D-Glyceraldehyde → 2 H+ + NADH + Glycerate | cytosol | 1.2.1.3, 1.1.1.70 | NC_019729_1_3263747_3262245 or NC_019729_1_6496397_6495135 or NC_019729_1_976207_977715 | -
4-Aminobutyraldehyde:NAD+ oxidoreductase | H2O + NADP + 4-Aminobutanal → 2 H+ + NADPH + GABA | cytosol | 1.2.1.3, 1.1.1.70 | NC_019729_1_3263747_3262245 or NC_019729_1_6496397_6495135 or NC_019729_1_976207_977715 | -
4-aminobutanal:NAD+ 1-oxidoreductase | H2O + NAD + 4-Aminobutanal → 2 H+ + NADH + GABA | cytosol | 1.2.1.3, 1.1.1.70 | NC_019729_1_3263747_3262245 or NC_019729_1_6496397_6495135 or NC_019729_1_976207_977715 | -
Indole-3-acetaldehyde:NAD+ oxidoreductase | H2O + NAD + Indoleacetaldehyde ⇌ 2 H+ + NADH + Indoleacetate | cytosol | 1.2.1.3, 1.1.1.70 | NC_019729_1_3263747_3262245 or NC_019729_1_6496397_6495135 or NC_019729_1_976207_977715 | -
2-Propyn-1-al:NAD+ oxidoreductase | H2O + NAD + 2-Propyn-1-al ⇌ 2 H+ + NADH + Propynoate | cytosol | 1.2.1.3, 1.1.1.70 | NC_019729_1_3263747_3262245 or NC_019729_1_6496397_6495135 or NC_019729_1_976207_977715 | -
D-Glucuronolactone:NAD+ oxidoreductase | 2 H2O + NAD + Glucurone → 3 H+ + NADH + D-Glucarate | cytosol | 1.2.1.3, 1.1.1.70 | NC_019729_1_3263747_3262245 or NC_019729_1_6496397_6495135 or NC_019729_1_976207_977715 | -
4-Trimethylammoniobutanal:NAD+ 1-oxidoreductase | H2O + NAD + 4-Trimethylammoniobutanal ⇌ 2 H+ + NADH + gamma-butyrobetaine | cytosol | 1.2.1.47 | NC_019729_1_3263747_3262245 or NC_019729_1_6496397_6495135 or NC_019729_1_976207_977715 | -
3,4-Dihydroxyphenylacetaldehyde:NAD+ oxidoreductase | H2O + NAD + Protocatechuatealdehyde ⇌ 2 H+ + NADH + Homoprotocatechuate | cytosol | 1.2.1.3, 1.1.1.70 | NC_019729_1_3263756_3262269 or NC_019729_1_6496397_6495135 or NC_019729_1_976207_977715 | -
(S)-Methylmalonate semialdehyde:NAD+ oxidoreductase | H2O + NAD + 3-Oxo-2-methylpropanoate ⇌ 2 H+ + NADH + Methylmalonate | cytosol | 1.2.1.3, 1.1.1.70 | NC_019729_1_3263747_3262245 or NC_019729_1_6496397_6495135 or NC_019729_1_976207_977715 | -
Imidazole acetaldehyde:NAD+ oxidoreductase | H2O + NAD + Imidazole acetaldehyde ⇌ 2 H+ + NADH + 4-Imidazoleacetate | cytosol | 1.2.1.3, 1.1.1.70 | NC_019729_1_3263747_3262245 or NC_019729_1_6496397_6495135 or NC_019729_1_976207_977715 | -
3alpha,7alpha-Dihydroxy-5beta-cholestan-26-al:NAD+ oxidoreductase | H2O + NAD + 3alpha,7alpha-Dihydroxy-5beta-cholestan-26-al ⇌ 2 H+ + NADH + 3alpha,7alpha-Dihydroxy-5beta-cholestanate | cytosol | 1.2.1.3, 1.1.1.70 | NC_019729_1_3263747_3262245 or NC_019729_1_6496397_6495135 or NC_019729_1_976207_977715 | -
3,4-Dihydroxymandelaldehyde:NAD+ oxidoreductase | H2O + NAD + 3,4-Dihydroxymandelaldehyde ⇌ 2 H+ + NADH + Dihydroxymandelic acid | cytosol | 1.2.1.3, 1.1.1.70 | NC_019729_1_3263747_3262245 or NC_019729_1_6496397_6495135 or NC_019729_1_976207_977715 | -
3-Methoxy-4-hydroxyphenylglycolaldehyde:NAD+ oxidoreductase | H2O + NAD + 3-Methoxy-4-hydroxyphenylglycolaldehyde ⇌ 2 H+ + NADH + Vanillylmandelic acid | cytosol | 1.2.1.3, 1.1.1.70 | NC_019729_1_3263747_3262245 or NC_019729_1_6496397_6495135 or NC_019729_1_976207_977715 | -
5-Hydroxyindoleacetaldehyde:NAD+ oxidoreductase | H2O + NAD + 5-Hydroxyindoleacetaldehyde ⇌ 2 H+ + NADH + 5-Hydroxyindoleacetate | cytosol | 1.2.1.3, 1.1.1.70 | NC_019729_1_3263747_3262245 or NC_019729_1_6496397_6495135 or NC_019729_1_976207_977715 | -
N4-Acetylaminobutanal:NAD+ oxidoreductase | H2O + NAD + N4-Acetylaminobutanal ⇌ 2 H+ + NADH + 4-Acetamidobutanoate | cytosol | 1.2.1.3, 1.1.1.70 | NC_019729_1_3263747_3262245 or NC_019729_1_6496397_6495135 or NC_019729_1_976207_977715 | -
Chloroacetaldehyde:NAD+ oxidoreductase | H2O + NAD + 2-Chloroethanal ⇌ 2 H+ + NADH + Chloroacetic acid | cytosol | 1.2.1.3, 1.1.1.70 | NC_019729_1_3263747_3262245 or NC_019729_1_6496397_6495135 or NC_019729_1_976207_977715 | -
Aldehyde:NAD+ oxidoreductase | H2O + NAD + Perillaldehyde ⇌ 2 H+ + NADH + Perillic acid | cytosol | 1.2.1.3, 1.1.1.70 | NC_019729_1_3263747_3262245 or NC_019729_1_6496397_6495135 or NC_019729_1_976207_977715 | -
FACOAL140(ISO) | ATP + CoA + fa1 → PPi + AMP + fa1coa | cytosol | 6.2.1.3 | - | -
FACOAL150(anteiso) | ATP + CoA + fa4 → PPi + AMP + fa4coa | cytosol | 6.2.1.3 | - | -
FACOAL150(ISO) | ATP + CoA + fa3 → PPi + AMP + fa3coa | cytosol | 6.2.1.3 | - | -
FACOAL160(ISO) | ATP + CoA + fa6 → PPi + AMP + fa6coa | cytosol | 6.2.1.3 | - | -
FACOAL170(anteiso) | ATP + CoA + fa12 → PPi + AMP + fa12coa | cytosol | 6.2.1.3 | - | -
FACOAL170(ISO) | ATP + CoA + fa11 → PPi + AMP + fa11coa | cytosol | 6.2.1.3 | - | -
acyl-coenzyme A ligase | ATP + CoA + Myristic acid → PPi + H+ + AMP + Myristoyl-CoA | cytosol | 6.2.1.3 | - | -
fatty-acid-CoA ligase (decanoate transport via vectoral Co-A coupling) | ATP [cytosol] + CoA [cytosol] + H+ [extracellular space] + Decanoate [extracellular space] → PPi [cytosol] + 2 H+ [cytosol] + AMP [cytosol] + Decanoyl-CoA [cytosol] | several | 6.2.1.3 | - | -
fatty-acid-CoA ligase (dodecanoate transport via vectoral Co-A coupling) | ATP [cytosol] + CoA [cytosol] + H+ [extracellular space] + ddca [extracellular space] → PPi [cytosol] + 2 H+ [cytosol] + AMP [cytosol] + Lauroyl-CoA [cytosol] | several | 6.2.1.3 | - | -
fatty-acid-CoA ligase (tetradecanoate transport via vectoral Co-A coupling) | ATP [cytosol] + CoA [cytosol] + H+ [extracellular space] + Myristic acid [extracellular space] → PPi [cytosol] + 2 H+ [cytosol] + AMP [cytosol] + Myristoyl-CoA [cytosol] | several | 6.2.1.3 | - | -
fatty-acid-CoA ligase (tetradecenoate transport via vectoral Co-A coupling) | ATP [cytosol] + CoA [cytosol] + H+ [extracellular space] + tetradecenoate [extracellular space] → PPi [cytosol] + H+ [cytosol] + AMP [cytosol] + Tetradecenoyl-CoA [cytosol] | several | 6.2.1.3 | - | -
fatty-acid-CoA ligase (hexadecanoate transport via vectoral Co-A coupling) | ATP [cytosol] + CoA [cytosol] + H+ [extracellular space] + Palmitate [extracellular space] → PPi [cytosol] + 2 H+ [cytosol] + AMP [cytosol] + Palmitoyl-CoA [cytosol] | several | 6.2.1.3 | - | -
fatty-acid-CoA ligase (hexadecenoate transport via vectoral Co-A coupling) | ATP [cytosol] + CoA [cytosol] + H+ [extracellular space] + hexadecenoate [extracellular space] → PPi [cytosol] + H+ [cytosol] + AMP [cytosol] + Hexadecenoyl-CoA [cytosol] | several | 6.2.1.3 | - | -
fatty-acid-CoA ligase (octadecanoate transport via vectoral Co-A coupling) | ATP [cytosol] + CoA [cytosol] + H+ [extracellular space] + ocdca [extracellular space] → PPi [cytosol] + 2 H+ [cytosol] + AMP [cytosol] + strcoa [cytosol] | several | 6.2.1.3 | - | -
fatty-acid-CoA ligase (octadecenoate transport via vectoral Co-A coupling) | ATP [cytosol] + CoA [cytosol] + H+ [extracellular space] + octadecenoate [extracellular space] → PPi [cytosol] + H+ [cytosol] + AMP [cytosol] + Octadecenoyl-CoA [cytosol] | several | 6.2.1.3 | - | -
fatty-acid-CoA ligase (hexanoate transport via vectoral Co-A coupling) | ATP [cytosol] + CoA [cytosol] + H+ [extracellular space] + Hexanoate [extracellular space] → PPi [cytosol] + 2 H+ [cytosol] + AMP [cytosol] + Hexanoyl-CoA [cytosol] | several | 6.2.1.3 | - | -
fatty-acid-CoA ligase (octanoate transport via vectoral Co-A coupling) | ATP [cytosol] + CoA [cytosol] + H+ [extracellular space] + octanoate [extracellular space] → PPi [cytosol] + 2 H+ [cytosol] + AMP [cytosol] + Octanoyl-CoA [cytosol] | several | 6.2.1.3 | - | -
fatty-acid--CoA ligase (octadecynoate) | ATP + CoA + octadecynoate → PPi + AMP + Octadecynoyl-CoA | cytosol | 6.2.1.3 | - | -
acyl-coenzyme A ligase | ATP + CoA + ocdca → PPi + H+ + AMP + strcoa | cytosol | 6.2.1.3 | - | -
acyl-coenzyme A ligase | ATP + CoA + ddca → PPi + H+ + AMP + Lauroyl-CoA | cytosol | 6.2.1.3 | - | -
fatty-acid--CoA ligase (decanoate), peroxisomal | ATP + CoA + Decanoate → PPi + H+ + AMP + Decanoyl-CoA | cytosol | 6.2.1.3 | - | -
1-octanal dehydrogenase (NAD+) | H2O + NAD + octanal ⇌ 2 H+ + NADH + octanoate | cytosol | 1.2.1.3, 1.1.1.70 | NC_019729_1_3263747_3262245 or NC_019729_1_6496397_6495135 or NC_019729_1_976207_977715 | -
octanoyl-CoA ligase | ATP + CoA + octanoate → PPi + H+ + AMP + Octanoyl-CoA | cytosol | 6.2.1.3 | - | -
fatty aldehyde dehydrogenase | H2O + NAD + 1-Octanal ⇌ 2 H+ + NADH + octanoate | cytosol | 1.2.1.3, 1.1.1.70 | NC_019729_1_3263747_3262245 or NC_019729_1_6496397_6495135 or NC_019729_1_976207_977715 | -
fatty-acid--CoA ligase (Iso-C16:1) | ATP + CoA + Fatty acid (Iso-C16:1) ⇌ PPi + H+ + AMP + Iso-C16:1 CoA | cytosol | 6.2.1.3 | - | -
fatty-acid--CoA ligase (anteiso-C17:1) | ATP + CoA + Fatty acid (Anteiso-C17:1) ⇌ PPi + H+ + AMP + Anteiso-C17:1 CoA | cytosol | 6.2.1.3 | - | -
fatty-acid--CoA ligase (Iso-C17:1) | ATP + CoA + Fatty acid (Iso-C17:1) ⇌ PPi + H+ + AMP + Iso-C17:1 CoA | cytosol | 6.2.1.3 | - | -
fatty-acid--CoA ligase (Iso-C14:0) | ATP + CoA + fa1 → PPi + AMP + Iso-C14:0 CoA | cytosol | 6.2.1.3 | - | -
fatty-acid--CoA ligase (anteiso-C15:0) | ATP + CoA + fa4 → PPi + AMP + Anteiso-C15:0 CoA | cytosol | 6.2.1.3 | - | -
fatty-acid--CoA ligase (Iso-C15:0) | ATP + CoA + fa3 → PPi + AMP + Iso-C15:0 CoA | cytosol | 6.2.1.3 | - | -
fatty-acid--CoA ligase (Iso-C16:0) | ATP + CoA + fa6 → PPi + AMP + Iso-C16:0 CoA | cytosol | 6.2.1.3 | - | -
fatty-acid--CoA ligase (Iso-C17:0) | ATP + CoA + fa11 → PPi + AMP + Iso-C17:0 CoA | cytosol | 6.2.1.3 | - | -
acyl coa transferase (c18:1(c9)) | ATP + CoA + Oleate → PPi + H+ + AMP + cis-octadec-9-enoyl-coa | cytosol | 6.2.1.3 | - | -
3-Butyn-1-al:NAD+ oxidoreductase | H2O + NAD + 3-Butyn-1-al ⇌ 2 H+ + NADH + 3-Butynoate | cytosol | 1.2.1.3, 1.1.1.70 | NC_019729_1_3263747_3262245 or NC_019729_1_6496397_6495135 or NC_019729_1_976207_977715 | -

Subsystem: ceramide degradation by alpha-oxidation